One subsystem of SRR9275479.asm1 (Gibbons-Lab/2021_microbiome_course_data), a genome-scale metabolic model of an organism or community that the file does not name: 13 reactions and 15 genes.
The model file names no subsystems; reactions are grouped by the subsystem or pathway that their identifiers have in BiGG, VMH, KEGG or MetaCyc, so a group may be only a fragment of its pathway.

1. ATP synthase (four protons for one ATP) (periplasm), EC 3.6.3.14
   ADP [cytosol] + 4 H+ [periplasm] + Phosphate [cytosol] ⇌ ATP [cytosol] + H2O [cytosol] + 3 H+ [cytosol]
   Genes: (k141_19_12 and k141_19_14) or (k141_19_13 and k141_19_14) or (k141_19_12 and k141_19_13 and k141_19_14)

2. Calcium transport via ABC system, EC 3.6.3.8
   ATP [cytosol] + Calcium [extracellular space] + H2O [cytosol] → ADP [cytosol] + Calcium [cytosol] + H+ [cytosol] + Phosphate [cytosol]
   Genes: k141_18_13

3. NADH dehydrogenase (ubiquinone-8 )
   H+ + Nicotinamide adenine dinucleotide - reduced + Ubiquinone-8 → Nicotinamide adenine dinucleotide + Ubiquinol-8  (cytosol)
   Genes: k141_5_21

4. NADPH Quinone Reductase (Ubiquinone-8)
   H+ + Nicotinamide adenine dinucleotide phosphate - reduced + Ubiquinone-8 → Nicotinamide adenine dinucleotide phosphate + Ubiquinol-8  (cytosol)
   Genes: k141_5_21

5. NADPH Quinone Reductase (Menaquinone-8)
   H+ + Menaquinone 8 + Nicotinamide adenine dinucleotide phosphate - reduced → Menaquinol 8 + Nicotinamide adenine dinucleotide phosphate  (cytosol)
   Genes: k141_15_62

6. NAD transhydrogenase, EC 1.6.1.1, 1.6.1.2, 1.6.1.3
   Nicotinamide adenine dinucleotide + Nicotinamide adenine dinucleotide phosphate - reduced → Nicotinamide adenine dinucleotide - reduced + Nicotinamide adenine dinucleotide phosphate  (cytosol)
   Genes: k141_15_89 or (k141_15_87 and k141_15_89) or (k141_15_87 and k141_15_88 and k141_15_89)

7. Polyphosphate kinase
   ATP + Phosphate → ADP + Diphosphate  (cytosol)
   Genes: k141_28_44 or k141_35_133

8. Polyphosphate kinase
   ATP + Diphosphate → ADP + Inorganic triphosphate  (cytosol)
   Genes: k141_28_44 or k141_35_133

9. Succinate dehyrdogenase
   Flavin adenine dinucleotide reduced + Ubiquinone-8 → Flavin adenine dinucleotide oxidized + Ubiquinol-8  (cytosol)
   Genes: k141_28_34 and k141_28_35

10. Succinate dehydrogenase (irreversible)
   Ubiquinone-8 + Succinate → Fumarate + Ubiquinol-8  (cytosol)
   Genes: k141_28_34 or (k141_28_34 and k141_28_35)

11. Tetrathionate Dehydrogenase ubiquinone 8  periplasm
   Ubiquinol-8 [cytosol] + Tetrathionate [periplasm] → 2 H+ [periplasm] + Ubiquinone-8 [cytosol] + 2 Thiosulfate [periplasm]

12. NAD(P) transhydrogenase (periplasm), EC 1.6.1.1
   2 H+ [periplasm] + Nicotinamide adenine dinucleotide - reduced [cytosol] + Nicotinamide adenine dinucleotide phosphate [cytosol] → 2 H+ [cytosol] + Nicotinamide adenine dinucleotide [cytosol] + Nicotinamide adenine dinucleotide phosphate - reduced [cytosol]
   Genes: k141_15_87 and k141_15_89

13. Thioredoxin reductase (NADPH), EC 1.6.4.5, 1.8.1.9
   H+ + Nicotinamide adenine dinucleotide phosphate - reduced + Oxidized thioredoxin → Nicotinamide adenine dinucleotide phosphate + Reduced thioredoxin  (cytosol)
   Genes: k141_35_13 or k141_6_5 or (k141_35_13 and k141_6_5)

Genes: k141_19_12, k141_19_14, k141_19_13, k141_18_13, k141_5_21, k141_15_62, k141_15_89, k141_15_87, k141_15_88, k141_28_44, k141_35_133, k141_28_34, k141_28_35, k141_35_13, k141_6_5

Subsystem: Oxidative Phosphorylation